One subsystem of Path2Models BMID000000141632, a genome-scale metabolic model of Vibrio fischeri (strain ATCC 700601 / ES114): 4 reactions and 4 genes.
The model assigns no subsystems; reactions are grouped by the KEGG pathway of their KEGG reaction, so a group may be only a fragment of its pathway. Arrows are two-way because the pipeline did not curate directions.

- CoA + 5-methyl-3-oxo-4-hexenoyl-CoA ⇌ acetyl-CoA(4-) + 3-methylbut-2-enoyl-CoA in the intracellular. 3-methylcrotonyl-CoA:acetyl-CoA C-acyltransferase (EC 2.3.1.16), encoded by fadA or fadI.
- CoA + 7-methyl-3-oxooct-6-enoyl-CoA OK ⇌ acetyl-CoA(4-) + 5-methylhex-4-enoyl-CoA in the intracellular. 7-methyl-3-oxo-6-octenoyl-CoA:acetyl-CoA C-acyltransferase (EC 2.3.1.-, 2.3.1.16), encoded by fadA or fadI.
- H(+) + NADH(2-) + 5-methyl-3-oxo-4-hexenoyl-CoA ⇌ 3-hydroxy-5-methylhex-4-enoyl-CoA + NAD(+) in the intracellular. 3-hydroxy-5-methylhex-4-enoyl-CoA:NAD+ oxidoreductase (EC 1.1.1.35), encoded by fadB or fadJ.
- H2O + (2E)-5-methylhexa-2,4-dienoyl-CoA ⇌ 3-hydroxy-5-methylhex-4-enoyl-CoA in the intracellular. 3-hydroxy-5-methylhex-4-enoyl-CoA hydro-lyase (EC 4.2.1.-, 4.2.1.17), encoded by fadB or fadJ.

Subsystem: Geraniol degradation